SRR9219900.asm1 (Gibbons-Lab/2021_microbiome_course_data): Alternate Carbon Metabolism
Organism: an organism or community that the file does not name
217 reactions and 253 genes.
The model file names no subsystems; reactions are grouped by the subsystem or pathway that their identifiers have in BiGG, VMH, KEGG or MetaCyc, so a group may be only a fragment of its pathway.

- (S)-Propane-1,2-diol [extracellular space] <=> (S)-Propane-1,2-diol [cytosol]. S-Propane-1,2-diol facilitated transport, encoded by k141_114_41.
- H+ + L-Lactaldehyde + NADH <=> (S)-Propane-1,2-diol + NAD+ in the cytosol. Lacaldehyde reductase (S-propane-1,2-diol forming) (EC 1.1.1.77), encoded by k141_198_22 or k141_84_13.
- 3-Hydroxypropanal + H+ + NADPH <=> 1,3-Propanediol + NADP+ in the cytosol. 1,3-propanediol dehydrogenase, encoded by k141_48_56.
- 2-Dehydro-D-gluconate + H+ + NADH => D-Gluconate + NAD+ in the cytosol. 2-dehydro-D-gluconate reductase (NADH), encoded by k141_194_44.
- D-Gluconate + NAD+ <=> 5-Dehydro-D-gluconate + H+ + NADH in the cytosol. 5-keto-D-gluconate 5-reductase, encoded by k141_193_130 or k141_198_63.
- 5-Dehydro-D-gluconate + H+ + NADPH => D-Gluconate + NADP+ in the cytosol. 5-dehydro-D-gluconate reductase (EC 1.1.1.69), encoded by k141_193_130.
- ATP + D-Gluconate => 6-Phospho-D-gluconate + ADP + H+ in the cytosol. Gluconokinase (EC 2.7.1.12), encoded by k141_14_9 or k141_180_4 or k141_193_132 or k141_194_31.
- 6-Phospho-D-gluconate + H2O => D-Gluconate + Phosphate in the cytosol. Phosphogluconate phosphatase, encoded by k141_168_120 or k141_36_60.
- 5-Dehydro-D-gluconate + H+ + NADH <=> L-Idonate + NAD+ in the cytosol. L-idonate 5-dehydrogenase (EC 1.1.1.264, 1.1.1.366), encoded by k141_193_131.
- 5-Dehydro-D-gluconate + H+ + NADPH => L-Idonate + NADP+ in the cytosol. L-indonate 5-dehydrogenase (NADP) (EC 1.1.1.264), encoded by k141_193_131.
- 2-Dehydro-D-gluconate + H+ + NADPH => D-Gluconate + NADP+ in the cytosol. 2-dehydro-D-gluconate reductase (NADPH) (EC 1.1.1.215), encoded by k141_194_44.
- 2-Hydroxyhepta-2-4-dienedioate + H2O => 2,4-Dihydroxyhept-2-enedioate in the cytosol. 2hh24dd hydratase, encoded by k141_84_19.
- 2,4-Dihydroxyhept-2-enedioate => Pyruvate + Succinic semialdehyde in the cytosol. 2,4-dihydroxyhept-2-ene-1,7-dioic acid aldolase (EC 4.1.2.52), encoded by k141_93_28.
- 2-dehydro-3-deoxy-D-arabinonate <=> Glycolaldehyde + Pyruvate in the cytosol. 2-dehydro-3-deoxy-D-arabinonate Aldolase, encoded by k141_89_23.
- 2-Dehydro-3-deoxy-D-galactonate 6-phosphate <=> Glyceraldehyde 3-phosphate + Pyruvate in the cytosol. 2-dehydro-3-deoxy-6-phosphogalactonate aldolase (EC 4.1.2.21, 4.1.2.55), encoded by k141_168_99.
- Glyceraldehyde 3-phosphate + H2O => D-Glyceraldehyde + Phosphate in the cytosol. Glyceraldehyde-3-phosphate phosphatase, encoded by k141_95_56.
- D-Glyceraldehyde + H+ + NADH <=> Glycerol + NAD+ in the cytosol. Alcohol dehydrogenase (glycerol) (EC 1.1.1.21, 1.1.1.72), encoded by k141_111_66 or k141_113_16 or k141_12_21 or k141_194_5 or k141_194_6 or k141_48_56 or k141_67_13 or k141_84_13.
- Glycerol + NAD+ => Dihydroxyacetone + H+ + NADH in the cytosol. Glycerol dehydrogenase (EC 1.1.1.6), encoded by k141_114_23 or k141_177_19.
- Dihydroxyacetone + Phosphoenolpyruvate => Dihydroxyacetone phosphate + Pyruvate in the cytosol. Dihydroxyacetone phosphotransferase (EC 2.7.1.121), encoded by (k141_12_62 and k141_12_63) or (k141_12_62 and k141_12_63 and k141_49_2) or (k141_12_62 and k141_12_63 and k141_12_64 and k141_49_2 and k141_49_3).
- Dihydroxyacetone phosphate + H2O => Dihydroxyacetone + Phosphate in the cytosol. Alkaline phosphatase (EC 3.1.3.1, 3.1.3.2), encoded by k141_36_60 or k141_38_11.
- L-Fuculose 1-phosphate <=> Dihydroxyacetone phosphate + L-Lactaldehyde in the cytosol. L-fuculose 1-phosphate aldolase (EC 4.1.2.17), encoded by k141_193_63 or k141_198_23 or k141_36_105.
- Glycerol 3-phosphate + NADP+ <=> Dihydroxyacetone phosphate + H+ + NADPH in the cytosol. Glycerol-3-phosphate dehydrogenase (NADP) (EC 1.1.1.94), encoded by k141_168_15.
- L-Rhamnulose 1-phosphate <=> Dihydroxyacetone phosphate + L-Lactaldehyde in the cytosol. Rhamnulose-1-phosphate aldolase (EC 4.1.2.19), encoded by k141_114_63 or k141_114_65.
- D-Tagatose 1,6-biphosphate <=> Dihydroxyacetone phosphate + Glyceraldehyde 3-phosphate in the cytosol. Tagatose-bisphosphate aldolase (EC 4.1.2.40), encoded by k141_163_9 or (k141_119_34 and k141_119_35) or (k141_163_16 and k141_163_9).
- H2O + L-Lactaldehyde + NAD+ => 2 H+ + L-Lactate + NADH in the cytosol. Lactaldehyde dehydrogenase (EC 1.2.1.22), encoded by k141_170_13 or k141_194_6 or k141_209_51 or k141_33_30 or k141_94_33.
- H+ + L-Lactaldehyde + NADPH => (S)-Propane-1,2-diol + NADP+ in the cytosol. Lacaldehyde reductase (S-propane-1,2-diol forming), encoded by k141_193_133.
- Methylisocitrate <=> Pyruvate + Succinate in the cytosol. Methylisocitrate lyase (EC 4.1.3.30), encoded by k141_175_5.
- 3-Methylbutanoic acid + Succinyl-CoA <=> Isovaleryl-CoA + Succinate in the cytosol. 3-oxoacid CoA-transferase (Succinyl-CoA: 3-methylbutanoate), encoded by k141_162_58.
- FAD + Isovaleryl-CoA <=> 3-Methylbut-2-enoyl-CoA + FADH2 in the cytosol. 3-Methylbutanoyl-CoA:(acceptor) 2,3-oxidoreductase (EC 1.3.8.4, 1.3.8.7, 1.3.99.10), encoded by k141_27_97.
- Propanoyl-CoA + Succinate => Propionate (n-C3:0) + Succinyl-CoA in the cytosol. Propanoyl-CoA: succinate CoA-transferase (EC 2.8.3.1), encoded by k141_162_58.
- ATP + CoA + Propionate (n-C3:0) => ADP + Phosphate + Propanoyl-CoA in the cytosol. Acetate-CoA ligase (ADP-forming) (EC 6.2.1.13), encoded by k141_175_63.
- H2O + Oxaloacetate + Propanoyl-CoA => 2-Methylcitrate + CoA + H+ in the cytosol. 2-methylcitrate synthase (EC 2.3.3.5), encoded by k141_85_24.
- 2-Methylcitrate => Cis-2-Methylaconitate + H2O in the cytosol. 2-methylcitrate dehydratase (EC 4.2.1.79), no gene assigned.
- Cis-2-Methylaconitate + H2O <=> Methylisocitrate in the cytosol. 2-methylisocitrate dehydratase (EC 4.2.1.99), encoded by k141_27_22 or k141_51_22 or k141_69_11.
- NADP+ + Propanoyl-CoA <=> H+ + NADPH + Propenoyl-CoA in the cytosol. Propanoyl-CoA:NADP+ 2-oxidoreductase (EC 1.3.1.-, 1.3.1.84), encoded by k141_67_13.
- Phosphate + Propanoyl-CoA => CoA + Propanoyl phosphate in the cytosol. Phosphate acetyltransferase (EC 2.3.1.222, 2.3.1.8), encoded by k141_33_38 or k141_44_28.
- ADP + Propanoyl phosphate <=> ATP + Propionate (n-C3:0) in the cytosol. Propionate kinase (EC 2.7.2.15), encoded by k141_163_30 or k141_44_27 or k141_71_66.
- Succinyl-CoA => (S)-Methylmalonyl-CoA in the cytosol. Methylmalonyl-CoA mutase, encoded by k141_162_54.
- H+ + (S)-Methylmalonyl-CoA => CO2 + Propanoyl-CoA in the cytosol. Methylmalonyl-CoA decarboxylase (EC 4.1.1.41, 4.1.1.9), encoded by k141_162_57.
- (R)-Methylmalonyl-CoA <=> (S)-Methylmalonyl-CoA in the cytosol. Methylmalonyl-CoA epimerase (EC 5.1.99.1), no gene assigned.
- Succinyl-CoA => (R)-Methylmalonyl-CoA in the cytosol. Methylmalonyl-CoA mutase (EC 5.4.99.2), encoded by k141_162_54 or (k141_162_54 and k141_162_55).
- ATP + Glycerol => ADP + Glycerol 3-phosphate + H+ in the cytosol. Glycerol kinase (EC 2.7.1.30), encoded by k141_114_42 or k141_180_4 or k141_198_26.
- Glycerol 3-phosphate + H2O => Glycerol + Phosphate in the cytosol. Glycerol-3-phosphatase (EC 3.1.3.2, 3.1.3.21), encoded by k141_176_18 or k141_177_84 or k141_44_24.
- 3-hydroxycinnamic acid + H+ + NADH + O2 => 2,3-dihydroxicinnamic acid + H2O + NAD+ in the cytosol. 3-hydroxycinnamate hydroxylase (EC 1.14.13.127), encoded by k141_84_22.
- 2,3-dihydroxicinnamic acid + O2 => H+ + 2-hydroxy-6-ketononatrienedioate in the cytosol. 2,3-dihydroxycinnamate 1,2-dioxygenase (EC 1.13.11.16), encoded by k141_84_21.
- H2O + 2-hydroxy-6-ketononatrienedioate => Fumarate + H+ + 2-Oxopent-4-enoate in the cytosol. 2-hydroxy-6-ketononotrienedioate hydrolase (EC 3.7.1.14), encoded by k141_84_20.
- H2O + 2-Oxopent-4-enoate => 4-Hydroxy-2-oxopentanoate in the cytosol. 2-oxopent-4-enoate hydratase (EC 4.2.1.80), encoded by k141_84_19.
- 4-Hydroxy-2-oxopentanoate => Acetaldehyde + Pyruvate in the cytosol. 4-hydroxy-2-oxopentanoate aldolase (EC 4.1.2.n4, 4.1.3.39), encoded by k141_84_17.
- Acetaldehyde + H2O + NAD+ => Acetate + 2 H+ + NADH in the cytosol. Aldehyde dehydrogenase (acetaldehyde, NAD) (EC 1.2.1.3, 1.2.1.5), encoded by k141_170_13 or k141_194_6 or k141_209_51 or k141_33_30 or k141_36_32 or k141_95_75.
- Acetaldehyde + H2O + NADP+ => Acetate + 2 H+ + NADPH in the cytosol. Aldehyde dehydrogenase (acetaldehyde, NADP) (EC 1.2.1.-, 1.2.1.4, 1.2.1.5), encoded by k141_170_13 or k141_193_133 or k141_194_6 or k141_209_51 or k141_33_30 or k141_38_119 or k141_48_56 or k141_48_62.
- 3-(3-hydroxy-phenyl)propionate + H+ + NADH + O2 => 3-(2,3-Dihydroxyphenyl)propanoate + H2O + NAD+ in the cytosol. 3-(3-hydroxy-phenyl)propionate hydroxylase (EC 1.14.13.127), encoded by k141_84_22.
- 3-(2,3-Dihydroxyphenyl)propanoate + O2 => H+ + 2-Hydroxy-6-oxonona-2,4-diene-1,9-dioate in the cytosol. 2,3-dihydroxypheylpropionate 1,2-dioxygenase (EC 1.13.11.16), encoded by k141_84_21.
- H2O + 2-Hydroxy-6-oxonona-2,4-diene-1,9-dioate => H+ + 2-Oxopent-4-enoate + Succinate in the cytosol. 2-hydroxy-6-ketonona-2,4-dienedioic acid hydrolase (EC 3.7.1.14), encoded by k141_84_20.
- 1,4-alpha-D-glucan => Maltohexaose in the cytosol. Alpha-amylase, encoded by k141_71_40.
- Maltose + Maltohexaose => D-Glucose + Maltoheptaose in the cytosol. Amylomaltase (maltohexaose) (EC 2.4.1.25), encoded by k141_39_78.
- D-Glucose <=> D-Fructose in the cytosol. Xylose isomerase (EC 5.3.1.5), encoded by k141_194_30.
- ATP + D-Fructose => ADP + D-Fructose 6-phosphate + H+ in the cytosol. Hexokinase (D-fructose:ATP) (EC 2.7.1.1, 2.7.1.4), encoded by k141_194_71 or k141_38_22 or k141_93_108 or k141_95_101.
- Allulose 6-phosphate <=> D-Fructose 6-phosphate in the cytosol. Allulose 6-phosphate epimerase (EC 5.1.3.-), encoded by k141_175_81.
- D-Fructose 6-phosphate + H2O => D-Fructose + Phosphate in the cytosol. D-fructose 6-phosphate phosphatase, encoded by k141_112_12 or k141_168_103 or k141_176_18 or k141_36_60 or k141_44_24.
- D-Mannitol 1-phosphate + NAD+ <=> D-Fructose 6-phosphate + H+ + NADH in the cytosol. Mannitol-1-phosphate 5-dehydrogenase (EC 1.1.1.17), encoded by k141_168_6.
- D-Mannose 6-phosphate <=> D-Fructose 6-phosphate in the cytosol. Mannose-6-phosphate isomerase (EC 5.3.1.8), encoded by k141_119_75 or k141_40_55.
- NAD+ + D-Sorbitol 6-phosphate <=> D-Fructose 6-phosphate + H+ + NADH in the cytosol. Sorbitol-6-phosphate dehydrogenase (EC 1.1.1.140), encoded by k141_36_70.
- H2O + Maltoheptaose => D-Glucose + Maltohexaose in the cytosol. Maltodextrin glucosidase (maltoheptaose) (EC 3.2.1.20), encoded by k141_193_106 or k141_38_30.
- H2O + Maltohexaose => D-Glucose + Maltopentaose in the cytosol. Maltodextrin glucosidase (maltohexaose) (EC 3.2.1.20), encoded by k141_193_106 or k141_38_30.
- Maltose + Maltopentaose => D-Glucose + Maltohexaose in the cytosol. Amylomaltase (maltopentaose) (EC 2.4.1.25), encoded by k141_39_78.
- Maltohexaose + Phosphate <=> D-Glucose 1-phosphate + Maltopentaose in the cytosol. Maltodextrin phosphorylase (maltohexaose) (EC 2.4.1.1), encoded by k141_39_79.
- Maltopentaose + Phosphate <=> D-Glucose 1-phosphate + Maltotetraose in the cytosol. Maltodextrin phosphorylase (maltopentaose) (EC 2.4.1.1), encoded by k141_39_79.
- Maltoheptaose + Phosphate <=> D-Glucose 1-phosphate + Maltohexaose in the cytosol. Maltodextrin phosphorylase (maltoheptaose) (EC 2.4.1.1), encoded by k141_39_79.
- D-Glucose 1-phosphate <=> D-Glucose 6-phosphate in the cytosol. Phosphoglucomutase (EC 5.4.2.2, 5.4.2.5, 5.4.2.8), encoded by k141_119_76 or k141_168_120 or k141_168_19 or k141_177_98 or k141_209_34 or k141_36_60 or k141_56_42.
- Fructoselysine Phosphate + H2O <=> D-Glucose 6-phosphate + L-Lysine in the cytosol. Fructoselysine phosphate deglycase, encoded by k141_39_34.
- D-Glucose 6-phosphate + UDPglucose => H+ + Alpha,alpha'-Trehalose 6-phosphate + UDP in the cytosol. Alpha,alpha-trehalose-phosphate synthase (UDP-forming) (EC 2.4.1.15), encoded by k141_71_67.
- H2O + Alpha,alpha'-Trehalose 6-phosphate => D-Glucose 6-phosphate + D-Glucose in the cytosol. Trehalose-6-phosphate hydrolase (EC 3.2.1.122, 3.2.1.93), encoded by k141_193_106.
- H2O + Alpha,alpha'-Trehalose 6-phosphate => Phosphate + Trehalose in the cytosol. Trehalose-phosphatase (EC 3.1.3.12), encoded by k141_163_30 or k141_209_35 or k141_71_66 or k141_71_67.
- Trehalose <=> Maltose in the cytosol. Maltose trehalose isomerase (EC 5.4.99.16), encoded by k141_193_106 or k141_194_24.
- Maltose + Maltotriose => D-Glucose + Maltotetraose in the cytosol. Amylomaltase (maltotriose) (EC 2.4.1.25), encoded by k141_39_78.
- Maltose + Maltotetraose => D-Glucose + Maltopentaose in the cytosol. Amylomaltase (maltotetraose) (EC 2.4.1.25), encoded by k141_39_78.
- H2O + Maltopentaose => D-Glucose + Maltotetraose in the cytosol. Maltodextrin glucosidase (maltopentaose) (EC 3.2.1.20, 3.2.1.74), encoded by k141_193_106 or k141_38_30.
- H2O + Maltotetraose => D-Glucose + Maltotriose in the cytosol. Maltodextrin glucosidase (maltotetraose), encoded by k141_193_106 or k141_38_30.
- H2O + Maltotriose => D-Glucose + Maltose in the cytosol. Maltodextrin glucosidase (maltotriose) (EC 3.2.1.20), encoded by k141_193_106 or k141_38_30.
- H2O + Trehalose => 2 D-Glucose in the cytosol. Alpha,alpha-trehalase (EC 3.2.1.28), encoded by k141_12_65 or k141_194_78.
- Phosphate + Trehalose => D-Glucose 1-phosphate + D-Glucose in the cytosol. TREP, encoded by k141_209_35.
- Alpha-D-Galactose 1-phosphate + UDPglucose <=> D-Glucose 1-phosphate + UDPgalactose in the cytosol. UDPglucose--hexose-1-phosphate uridylyltransferase (EC 2.7.7.12), encoded by k141_51_9.
- UDPglucose <=> UDPgalactose in the cytosol. UDPglucose 4-epimerase (EC 5.1.3.2), encoded by k141_119_87 or k141_144_24 or k141_168_25 or k141_51_10.
- 1,4-alpha-D-glucan => Maltohexaose in the periplasm. Alpha-amylase (periplasm), encoded by k141_194_24.
- Arbutin 6-phosphate + H2O => D-Glucose 6-phosphate + Hydroquinone in the cytosol. Arbutin 6-phosphate glucohydrolase (EC 3.2.1.86), encoded by k141_162_38 or k141_210_8 or k141_36_81 or k141_95_63 or (k141_162_38 and k141_95_63).
- N-acetylmuramate 6-phosphate + H2O => N-Acetyl-D-glucosamine 6-phosphate + D-Lactate in the cytosol. N-acetylmuramate 6-phosphate hydrolase (EC 4.2.1.126), encoded by k141_33_11.
- N-Acetyl-D-glucosamine 6-phosphate + H2O => Acetate + D-Glucosamine 6-phosphate in the cytosol. N-acetylglucosamine-6-phosphate deacetylase (EC 3.5.1.25), encoded by k141_163_11 or k141_177_86.
- D-Glucosamine 6-phosphate + H2O => D-Fructose 6-phosphate + Ammonium in the cytosol. Glucosamine-6-phosphate deaminase (EC 3.5.99.6), encoded by k141_163_4 or k141_177_87.
- N-Acetyl-D-mannosamine 6-phosphate <=> N-Acetyl-D-glucosamine 6-phosphate in the cytosol. N-acetylmannosamine 6-phosphate epimerase (EC 5.1.3.9), encoded by k141_11_7.
- N-Acetylneuraminate => N-Acetyl-D-mannosamine + Pyruvate in the cytosol. N-Acetylneuraminate lyase (EC 4.1.3.3), encoded by k141_11_9.
- N-Acetyl-D-mannosamine + ATP => N-Acetyl-D-mannosamine 6-phosphate + ADP + H+ in the cytosol. N-acetyl-D-mannosamine kinase (EC 2.7.1.60), encoded by k141_11_6.
- Adenosine + H2O => Adenine + D-Ribose in the cytosol. Adenosine hydrolase (EC 3.2.2.1, 3.2.2.7, 3.2.2.8), encoded by k141_177_71 or k141_27_107 or k141_93_112.
- ATP + D-Ribose => ADP + H+ + Alpha-D-Ribose 5-phosphate in the cytosol. Ribokinase (EC 2.7.1.15), encoded by k141_101_6 or k141_114_87 or k141_39_36.
- Alpha-D-Ribose 1-phosphate <=> Alpha-D-Ribose 5-phosphate in the cytosol. Phosphopentomutase (EC 5.4.2.2, 5.4.2.7), encoded by k141_119_76 or k141_217_40 or k141_39_42 or k141_56_42.
- H2O + Alpha-D-Ribose 5-phosphate => Phosphate + D-Ribose in the cytosol. Ribose 5-phosphate phosphatase, encoded by k141_168_103 or k141_176_18 or k141_177_84 or k141_36_60 or k141_44_24.
- Butanol + NAD+ <=> Butanal + H+ + NADH in the cytosol. Alcohol dehydrogenase (butanol) (EC 1.1.1.-), encoded by k141_12_21 or k141_194_5.
- Butanal + H2O + NAD+ => Butyrate (n-C4:0) + 2 H+ + NADH in the cytosol. Aldehyde dehydrogenase (butanal, NAD), encoded by k141_170_13.
- Acetyl-CoA + Butyrate (n-C4:0) => Acetate + Butanoyl-CoA in the cytosol. Acetyl-CoA:butyrate-CoA transferase (EC 2.8.3.8), encoded by k141_93_53 and k141_93_54.
- H2O + NAD+ + Phenylacetaldehyde <=> 2 H+ + NADH + Phenylacetic acid in the cytosol. Aldehyde dehydrogenase (phenylacetaldehyde, NAD) (EC 1.2.1.39, 1.2.1.5), encoded by k141_170_13 or k141_194_6 or k141_209_51 or k141_33_30 or k141_95_75.
- ATP + CoA + Phenylacetic acid => AMP + Phenylacetyl-CoA + Diphosphate in the cytosol. Phenylacetate-CoA ligase (EC 6.2.1.30), encoded by k141_78_2.
- H+ + NADPH + O2 + Phenylacetyl-CoA => H2O + NADP+ + Ring 1,2-epoxyphenylacetyl-CoA in the cytosol. Ring 1,2-phenylacetyl-CoA epoxidase (NADPH), encoded by k141_170_10 and k141_170_6 and k141_170_7 and k141_170_8 and k141_170_9.
- Ring 1,2-epoxyphenylacetyl-CoA <=> 2-oxepin-2(3H)-ylideneacetyl-CoA in the cytosol. Ring 1,2-epoxyphenylacetyl-CoA isomerase (oxepin-CoA forming), encoded by k141_170_4.
- 2-oxepin-2(3H)-ylideneacetyl-CoA + 2 H2O + NADP+ => 3-oxo-5,6-dehydrosuberyl-CoA + 2 H+ + NADPH in the cytosol. Oxepin-CoA hydrolase/ 3-oxo-5,6-dehydrosuberyl-CoA semialdehyde dehydrogenase (NADP+), encoded by k141_170_11.
- 3-oxo-5,6-dehydrosuberyl-CoA + CoA => 2,3-dehydroadipyl-CoA + Acetyl-CoA in the cytosol. 3-oxo-5,6-dehydrosuberyl-CoA thiolase (EC 2.3.1.223), encoded by k141_170_1 and k141_170_4.
- 2,3-dehydroadipyl-CoA + H2O <=> (3S)-3-Hydroxyadipyl-CoA in the cytosol. 2,3-dehydroadipyl-CoA hydratase (EC 4.2.1.17), encoded by k141_112_30 or k141_170_5 or k141_44_71.
- (3S)-3-Hydroxyadipyl-CoA + NAD+ <=> H+ + NADH + 3-Oxoadipyl-CoA in the cytosol. 3-hydroxyadipyl-CoA dehydrogenase (NAD+) (EC 1.1.1.157, 1.1.1.35), encoded by k141_170_3.
- Acetoacetate + Acetyl-CoA => Acetoacetyl-CoA + Acetate in the cytosol. Acetyl-CoA:acetoacetyl-CoA transferase (EC 2.8.3.8, 2.8.3.9), encoded by k141_95_23 or (k141_93_53 and k141_93_54).
- Acetyl-CoA + Hexanoate (n-C6:0) => Acetate + Hexanoyl-CoA (n-C6:0CoA) in the cytosol. Acetyl-CoA:hexanoate-CoA transferase (EC 2.8.3.8), encoded by k141_93_53 and k141_93_54.
- H2O + Phenylacetyl-CoA => CoA + H+ + Phenylacetic acid in the cytosol. Phenylacetyl-CoA thioesterase, encoded by k141_170_2.
- H2O + NADP+ + Propanal => 2 H+ + NADPH + Propionate (n-C3:0) in the cytosol. Aldehyde dehydrogenase (propanal, NADP), encoded by k141_193_133 or k141_194_6 or k141_48_56.
- D-Allose + ATP => ADP + D-Allose 6-phosphate + H+ in the cytosol. Allose kinase (EC 2.7.1.55), encoded by k141_175_80.
- D-Allose 6-phosphate <=> Allulose 6-phosphate in the cytosol. Allose 6-phosphate isomerase (EC 5.3.1.6), encoded by k141_175_86.
- Allantoate + 2 H2O + 2 H+ => CO2 + 2 Ammonium + (-)-Ureidoglycolate in the cytosol. Allantoate amidohydrolase (EC 3.5.3.9), encoded by k141_186_89 or k141_186_90.
- D-Altronate => 2-Dehydro-3-deoxy-D-gluconate + H2O in the cytosol. Altronate hydrolase (EC 4.2.1.7), encoded by k141_163_52.
- 2-Dehydro-3-deoxy-D-gluconate + ATP => 2-Dehydro-3-deoxy-D-gluconate 6-phosphate + ADP + H+ in the cytosol. 2-dehydro-3-deoxygluconokinase (EC 2.7.1.178, 2.7.1.45), encoded by k141_101_6 or k141_119_30 or k141_194_71.
- D Arabinose <=> D-Ribulose in the cytosol. L-fucose isomerase (EC 5.3.1.3), encoded by k141_198_25.
- L-Arabinose <=> L-Ribulose in the cytosol. L-arabinose isomerase (EC 5.3.1.4, 5.3.1.5), encoded by k141_27_75.
- ATP + L-Ribulose => ADP + H+ + L-Ribulose 5-phosphate in the cytosol. L-ribulokinase (L-ribulose) (EC 2.7.1.16), encoded by k141_27_74 or k141_79_2.
- L-Ribulose 5-phosphate <=> D-Xylulose 5-phosphate in the cytosol. L-ribulose-phosphate 4-epimerase (EC 5.1.3.4), encoded by k141_193_63 or k141_194_12 or k141_27_76 or k141_39_48.
- L-ascorbate-6-phosphate + H2O => 3-keto-L-gulonate-6-phosphate + H+ in the cytosol. L-ascorbate 6-phosphate lactonase (EC 3.1.1.-), encoded by k141_193_57.
- 3-keto-L-gulonate-6-phosphate + H+ => CO2 + L-Xylulose 5-phosphate in the cytosol. 3-keto-L-gulonate 6-phosphate decarboxylase (EC 4.1.1.85), encoded by k141_193_61 or k141_194_14.
- L-Xylulose 5-phosphate => L-Ribulose 5-phosphate in the cytosol. L-xylulose 5-phosphate 3-epimerase (EC 5.-.-.-, 5.1.3.22), encoded by k141_193_62 or k141_194_13.
- 6-Phospho-beta-D-glucosyl-(1,4)-D-glucose + H2O => D-Glucose 6-phosphate + D-Glucose in the cytosol. 6-phospho-beta-glucosidase, encoded by k141_162_38 or k141_210_8 or k141_36_81 or k141_95_63.
- Cyclic diguanosine monophosphate + H2O => 5-Phosphoguanylyl(3->5)guanosine + H+ in the cytosol. 3,5-cyclic-nucleotide phosphodiesterase, encoded by k141_111_22 or k141_113_5 or k141_119_45 or k141_194_68 or k141_194_72 or k141_69_1 or k141_71_131 or k141_93_55 or k141_93_97.
- Trans-Cinnamate + H+ + NADH + O2 => Cis-3-(3-carboxyethenyl)-3,5-cyclohexadiene-1,2-diol + NAD+ in the cytosol. Cinnamate dioxygenase (EC 1.14.12.19), encoded by k141_111_58 and k141_111_59 and k141_111_60 and k141_111_62.
- Cis-3-(3-carboxyethenyl)-3,5-cyclohexadiene-1,2-diol + NAD+ => 2,3-dihydroxicinnamic acid + H+ + NADH in the cytosol. 2,3-dihydroxycinnamate dehydrogenase (EC 1.3.1.87), encoded by k141_111_61.
- Cytidine + H2O => Cytosine + D-Ribose in the cytosol. Cytidine hydrolase (EC 3.2.2.3, 3.2.2.8), encoded by k141_177_71 or k141_27_107 or k141_93_112.
- 2,3-diaminopropionate + H2O + H+ => 2 Ammonium + Pyruvate in the cytosol. 2,3-diaminopropionate amonnia lyase (EC 4.3.1.15), encoded by k141_162_8.
- Diacetylchitobiose-6-phosphate + H2O => N-Acetyl-D-glucosamine 6-phosphate + N-Acetyl-D-glucosamine in the cytosol. Diacetylchitobiose-6-phosphate hydrolase, encoded by k141_95_63.
- 2,5-diketo-D-gluconate + H+ + NADPH => 2-Dehydro-L-gulonate + NADP+ in the cytosol. 2,5-diketo-D-gluconate reductase, encoded by k141_133_2 or k141_48_55.
- 2-Dehydro-L-gulonate + H+ + NADH => D-Gluconate + NAD+ in the cytosol. 2-Dehydro-L-gulonate reductase to gluconate (NADH), encoded by k141_194_44.
- 2-Dehydro-L-gulonate + H+ + NADPH => D-Gluconate + NADP+ in the cytosol. 2-Dehydro-L-gulonate reductase to gluconate (NADPH), encoded by k141_194_44.
- 2-Dehydro-L-gulonate + H+ + NADH => L-Idonate + NAD+ in the cytosol. 2-dehydro-L-gulonate reductase (NADH), encoded by k141_194_44.
- 2-Dehydro-L-gulonate + H+ + NADPH => L-Idonate + NADP+ in the cytosol. 2-dehydro-L-gulonate reductase (NADPH), encoded by k141_194_44.
- 2,5-diketo-D-gluconate + H+ + NADH => 5-Dehydro-D-gluconate + NAD+ in the cytosol. 2,5-diketo-D-gluconate reductase (NADH), encoded by k141_194_44.
- 2,5-diketo-D-gluconate + H+ + NADPH => 5-Dehydro-D-gluconate + NADP+ in the cytosol. 2,5-diketo-D-gluconate reductase (NADPH) (EC 1.1.1.215), encoded by k141_194_44.
- ATP + Deoxyribose => 2-Deoxy-D-ribose 5-phosphate + ADP + H+ in the cytosol. Deoxyribokinase (EC 2.7.1.15), encoded by k141_101_6 or k141_114_87 or k141_39_36.
- 2-Deoxy-D-ribose 5-phosphate => Acetaldehyde + Glyceraldehyde 3-phosphate in the cytosol. Deoxyribose-phosphate aldolase (EC 4.1.2.4), encoded by k141_217_38.
- 2-Deoxy-D-ribose 1-phosphate <=> 2-Deoxy-D-ribose 5-phosphate in the cytosol. Phosphopentomutase 2 (deoxyribose) (EC 5.4.2.7), encoded by k141_217_40.
- D-tartrate => H2O + Oxaloacetate in the cytosol. D(-)-tartrate dehydratase (EC 4.2.1.81), encoded by k141_175_118 or k141_180_14 or k141_40_56.
- D-Xylonate <=> 2-dehydro-3-deoxy-D-arabinonate + H2O in the cytosol. D-xylonate dehydratase, encoded by k141_89_24.
- D-Fructose 1-phosphate + H2O => D-Fructose + Phosphate in the cytosol. D-fructose 1-phosphate phosphatase, encoded by k141_168_103 or k141_176_18 or k141_36_60 or k141_44_24.
- L-Fucose <=> L-fuculose in the cytosol. L-fucose isomerase (EC 5.3.1.3), encoded by k141_198_25.
- ATP + L-fuculose => ADP + L-Fuculose 1-phosphate + H+ in the cytosol. L-fuculokinase (EC 2.7.1.51), encoded by k141_198_26.
- H2O + Sucrose 6-phosphate => D-Fructose + D-Glucose 6-phosphate in the cytosol. Beta-fructofuranosidase (EC 3.2.1.26), no gene assigned.
- ATP + D-Fructose 1-phosphate => ADP + D-Fructose 1,6-bisphosphate + H+ in the cytosol. Fructose-1-phosphate kinase (EC 2.7.1.56), encoded by k141_39_36 or k141_93_106.
- Psicoselysine <=> Fructoselysine in the cytosol. Fructoselysine 3-epimerase, encoded by k141_39_35.
- ATP + Fructoselysine => ADP + Fructoselysine Phosphate + H+ in the cytosol. Fructoselysine Kinase, encoded by k141_39_36.
- Glycerol 2-phosphate + H2O => Glycerol + Phosphate in the cytosol. Glycerol-2-phosphate phosphatase (EC 3.1.3.19), encoded by k141_111_53.
- Glycerol 2-phosphate + H2O => Glycerol + Phosphate in the periplasm. Glycerol 2-phosphate phosphatase (periplasmic) (EC 3.1.3.19), encoded by k141_175_49 or k141_38_11.
- D-Galactarate => 5-Dehydro-4-deoxy-D-glucarate + H2O in the cytosol. Galactarate dehydratase (EC 4.2.1.42), encoded by k141_163_20 or k141_79_37.
- 5-Dehydro-4-deoxy-D-glucarate => 2-Hydroxy-3-oxopropanoate + Pyruvate in the cytosol. 5-dehydro-4-deoxyglucarate aldolase (EC 4.1.2.20), encoded by k141_163_22.
- Hydroxypyruvate <=> 2-Hydroxy-3-oxopropanoate in the cytosol. Hydroxypyruvate isomerase (EC 5.3.1.22), encoded by k141_186_96 or k141_36_106.
- 2-Hydroxy-3-oxopropanoate + H+ + NADH <=> (R)-Glycerate + NAD+ in the cytosol. Tartronate semialdehyde reductase (EC 1.1.1.60), encoded by k141_163_23 or k141_186_95.
- L-Galactonate + NAD+ => H+ + NADH + D-Tagaturonate in the cytosol. L-galactonate oxidoreductase (EC 1.1.1.), encoded by k141_217_16.
- D-Galacturonate <=> D-Tagaturonate in the cytosol. Glucuronate isomerase (D-galacturonate) (EC 5.3.1.12), encoded by k141_163_51.
- D-Altronate + NAD+ <=> H+ + NADH + D-Tagaturonate in the cytosol. Tagaturonate reductase (EC 1.1.1.58), encoded by k141_79_12.
- D-Galactonate => 2-Dehydro-3-deoxy-D-galactonate + H2O in the cytosol. Galactonate dehydratase (EC 4.2.1.140, 4.2.1.6), encoded by k141_168_98.
- 2-Dehydro-3-deoxy-D-galactonate + ATP => 2-Dehydro-3-deoxy-D-galactonate 6-phosphate + ADP + H+ in the cytosol. 2-dehydro-3-deoxygalactonokinase (EC 2.7.1.178, 2.7.1.58), encoded by k141_168_100.
- Beta D-Galactose => D-Galactose in the periplasm. Aldose-1-epimerase (EC 5.1.3.3), encoded by k141_51_7.
- H2O + Melibiose => D-Galactose + D-Glucose in the cytosol. A-galactosidase (melibiose) (EC 3.2.1.22), encoded by k141_175_115 or k141_38_30.
- ATP + D-Galactose <=> ADP + Alpha-D-Galactose 1-phosphate + H+ in the cytosol. Galactokinase (EC 2.7.1.6), encoded by k141_119_79 or k141_51_8.
- D-Glucarate => 5-Dehydro-4-deoxy-D-glucarate + H2O in the cytosol. Glucarate dehydratase (EC 4.2.1.40), encoded by k141_198_10 or k141_198_11.
- Galactitol 1-phosphate + NAD+ <=> H+ + NADH + D-Tagatose 6-phosphate in the cytosol. Galactitol-1-phosphate dehydrogenase (EC 1.1.1.251), encoded by k141_119_39 or k141_168_23 or k141_175_44 or k141_79_36.
- ATP + D-Tagatose 6-phosphate => ADP + H+ + D-Tagatose 1,6-biphosphate in the cytosol. Phosphofructokinase (EC 2.7.1.11, 2.7.1.144, 2.7.1.56), encoded by k141_114_52 or k141_119_35 or k141_39_36 or k141_95_52.
- Glycolate + Ubiquinone-8 => Glyoxylate + Ubiquinol-8 in the cytosol. Glycolate oxidase, encoded by k141_48_92 or (k141_48_92 and k141_48_93 and k141_48_94).
- Glycolate + Menaquinone 8 => Glyoxylate + Menaquinol 8 in the cytosol. Glycolate oxidase, encoded by k141_48_92 or (k141_48_92 and k141_48_93 and k141_48_94).
- 2-Demethylmenaquinone 8 + Glycolate => 2-Demethylmenaquinol 8 + Glyoxylate in the cytosol. Glycolate oxidase, encoded by k141_48_92 or (k141_48_92 and k141_48_93 and k141_48_94).
- 3-Phosphohydroxypyruvate + H2O => Hydroxypyruvate + Phosphate in the cytosol. 3-phosphohydroxypyruvate phosphatase, encoded by k141_71_150.
- H+ + Hydroxypyruvate + NADH => (R)-Glycerate + NAD+ in the cytosol. Hydroxypyruvate reductase (NADH) (EC 1.1.1.26, 1.1.1.29, 1.1.1.81), encoded by k141_12_206 or k141_162_49 or k141_170_18 or k141_194_44.
- H+ + Hydroxypyruvate + NADPH => (R)-Glycerate + NADP+ in the cytosol. Hydroxypyruvate reductase (NADPH) (EC 1.1.1.79, 1.1.1.81), encoded by k141_12_206 or k141_162_49 or k141_194_44.
- Myo-Inositol + O2 <=> D-Glucuronate + H2O + H+ in the cytosol. Myo-Inositol:oxygen oxidoreductase (EC 1.13.99.1), encoded by k141_77_4.
- D-Glucuronate <=> D-Fructuronate in the cytosol. Glucuronate isomerase (D-glucuronate) (EC 5.3.1.12), encoded by k141_163_51.
- D-Mannonate + NAD+ <=> D-Fructuronate + H+ + NADH in the cytosol. Mannonate oxidoreductase (EC 1.1.1.57), encoded by k141_10_8 or k141_79_34.
- H2O + Lactose => D-Galactose + D-Glucose in the cytosol. B-galactosidase (EC 3.2.1.108, 3.2.1.23), encoded by k141_84_25 or k141_93_141.
- H2O + Lactose => D-Galactose + D-Glucose in the periplasm. B-galactosidase (EC 3.2.1.108, 3.2.1.23), encoded by k141_93_141.
- L-Lyxose => L-Xylulose in the cytosol. Lyxose isomerase (EC 5.3.1.-), encoded by k141_114_64.
- ATP + L-Xylulose => ADP + H+ + L-Xylulose 5-phosphate in the cytosol. L-xylulokinase (EC 2.7.1.53), encoded by k141_194_15 or k141_27_74.
- D-Malate + NAD+ => CO2 + NADH + Pyruvate in the cytosol. Malate decarboxylating oxidoreductase (decarboxylating) (EC 1.1.1.83), encoded by k141_71_163.
- H2O + 2(alpha-D-Mannosyl-6-phosphate)-D-glycerate => (R)-Glycerate + D-Mannose 6-phosphate in the cytosol. 2-O-alpha-mannosyl-6-phosphate-D-glycerate hydrolase (EC 3.2.1.170), encoded by k141_85_12.
- H2O + D-Mannose 6-phosphate => D-Mannose + Phosphate in the cytosol. Mannose 6-phosphate phosphatase, encoded by k141_112_12 or k141_168_103 or k141_176_18 or k141_95_56.
- ATP + D-Mannose => ADP + H+ + D-Mannose 6-phosphate in the cytosol. Hexokinase (D-mannose:ATP) (EC 2.7.1.1, 2.7.1.7), encoded by k141_12_120 or k141_38_22.
- D-Mannose 1-phosphate <=> D-Mannose 6-phosphate in the cytosol. Phosphomannomutase (EC 5.4.2.8), encoded by k141_119_76 or k141_56_42.
- H2O + 1-O-methyl-Beta-D-glucuronate => D-Glucuronate + Methanol in the cytosol. 1-O-Methyl-Beta-D-glucuronidase, encoded by k141_40_50.
- Methanol + NAD+ <=> Formaldehyde + H+ + NADH in the cytosol. Alcohol dehydrogenase (methanol) (EC 1.1.1.244), encoded by k141_194_5 or k141_84_13 or k141_95_61.
- D-Mannonate => 2-Dehydro-3-deoxy-D-gluconate + H2O in the cytosol. D-mannonate hydrolyase (EC 4.2.1.8), encoded by k141_10_7.
- 2-Oxobutanoate + CoA => Formate + Propanoyl-CoA in the cytosol. 2-Oxobutanoate formate lyase (EC 2.3.1.54), encoded by k141_111_101 or k141_114_17 or k141_57_65 or (k141_114_17 and k141_176_20) or (k141_163_31 and k141_57_64) or (k141_57_64 and k141_57_65) or (k141_111_101 and k141_57_64 and k141_57_65).
- Formyl-CoA(4-) + Oxalate <=> Formate + Oxalyl-CoA in the cytosol. Formyl-CoA Transferase (EC 2.8.3.16), encoded by k141_44_88.
- H+ + Oxalyl-CoA => CO2 + Formyl-CoA(4-) in the cytosol. Oxalyl-CoA decarboxylase (EC 4.1.1.8), encoded by k141_44_87.
- 6 H2O + Myo-Inositol hexakisphosphate => Myo-Inositol + 6 Phosphate in the periplasm. Phytase (periplasm), encoded by k141_13_72.
- H+ + D-Lactaldehyde + NADPH => (R)-Propane-1,2-diol + NADP+ in the cytosol. Propane-1,2-diol:NADP+ 1-oxidoreductase (EC 1.1.1), encoded by k141_193_133 or k141_48_55.
- H+ + NADH + O2 + Phenylpropanoate => Cis-3-(3-carboxyethyl)-3,5-cyclohexadiene-1,2-diol + NAD+ in the cytosol. Phenylpropanoate Dioxygenase (EC 1.14.12.19), encoded by k141_111_58 and k141_111_59 and k141_111_60 and k141_111_62.
- Cis-3-(3-carboxyethyl)-3,5-cyclohexadiene-1,2-diol + NAD+ => 3-(2,3-Dihydroxyphenyl)propanoate + H+ + NADH in the cytosol. 2,3-dihydroxyphenylpropionate dehydrogenase (EC 1.3.1.87), encoded by k141_111_61.
- H2O + Alpha-D-Ribose 5-phosphate => Phosphate + D-Ribose in the periplasm. Ribose 5-phosphate phosphatase, encoded by k141_175_49 or k141_38_11.
- L-Rhamnose <=> L-Rhamnulose in the cytosol. L-rhamnose isomerase (EC 5.3.1.14), encoded by k141_114_64.
- ATP + L-Rhamnulose => ADP + H+ + L-Rhamnulose 1-phosphate in the cytosol. Rhamnulokinase (EC 2.7.1.5), encoded by k141_114_63.
- H2O + D-Ribulose 5-phosphate => Phosphate + D-Ribulose in the cytosol. Ribulose-5-Phosphate Phosphatase, encoded by k141_44_24.
- H2O + Sucrose => D-Fructose + D-Glucose in the cytosol. Sucrose hydrolyzing enzyme (EC 2.4.1.10, 2.4.1.4, 2.4.1.9, 3.2.1.10, 3.2.1.20, 3.2.1.26, 3.2.1.48), encoded by k141_193_106.
- ATP + D-Tagatose-1-phosphate => ADP + 3 H+ + D-Tagatose 1,6-biphosphate in the cytosol. D Tagatose 1 phosphate kinase, encoded by k141_95_52.
- L-tartrate => H2O + Oxaloacetate in the cytosol. L(+)-tartrate dehydratase (EC 4.2.1.32), encoded by k141_48_6 and k141_48_7.
- 2-Oxoglutarate + O2 + Taurine => Aminoacetaldehyde + CO2 + H+ + Sulfite + Succinate in the cytosol. Taurine dioxygenase (EC 1.14.11.17), encoded by k141_84_4.
- H2O + Trehalose => 2 D-Glucose in the periplasm. Alpha,alpha-trehalase (periplasm) (EC 3.2.1.28), encoded by k141_12_65.
- H2O + UDP-N-acetyl-D-galactosamine => N-Acetyl-D-galactosamine 1-phosphate + 2 H+ + UMP in the periplasm. UDP-N-acetyl-D-galactosamine pyrophosphohydrolase (periplasm) (EC 3.6.1.45), encoded by k141_38_106.
- N-Acetyl-D-galactosamine 1-phosphate + H2O => N-Acetyl-D-galactosamine + Phosphate in the periplasm. N-acetyl-D-galactosamine 1-phosphatase (periplasm) (EC 3.1.3.10), no gene assigned.
- H2O + UDP-N-acetyl-D-glucosamine => N-Acetyl-D-glucosamine 1-phosphate + 2 H+ + UMP in the periplasm. UDP-N-acetyl-D-glucosamine pyrophosphohydrolase (periplasm) (EC 3.6.1.45), encoded by k141_38_106.
- H2O + UDPgalactose => Alpha-D-Galactose 1-phosphate + 2 H+ + UMP in the periplasm. UDPgalactose pyrophosphohydrolase (EC 3.6.1.45), encoded by k141_38_106.
- Alpha-D-Galactose 1-phosphate + H2O => D-Galactose + Phosphate in the periplasm. D-galactose 1-phosphatase (EC 3.1.3.94), encoded by k141_50_67.
- H2O + UDPglucose => D-Glucose 1-phosphate + 2 H+ + UMP in the periplasm. UDPglucose pyrophosphohydrolase (EC 3.6.1.45, 3.6.1.8, 3.6.1.9), encoded by k141_38_106.
- H2O + UDP-D-glucuronate => D-Glucuronate 1-phosphate + 2 H+ + UMP in the periplasm. UDP-D-glucuronate pyrophosphohydrolase (periplasm), encoded by k141_38_106.
- H2O + Uridine => D-Ribose + Uracil in the cytosol. Uridine hydrolase (EC 3.2.2.3), encoded by k141_177_71 or k141_27_107 or k141_93_112.
- FAD + Pentanoyl-CoA <=> FADH2 + Pent-2-enoyl-CoA in the cytosol. Acyl-CoA dehydrogenase (pentanoyl-CoA), encoded by k141_18_61 or k141_27_97.
- D-Xylose <=> D-Xylulose in the cytosol. Xylose isomerase (EC 5.3.1.5), encoded by k141_194_30.
- ATP + D-Xylulose => ADP + H+ + D-Xylulose 5-phosphate in the cytosol. Xylulokinase (EC 2.7.1.17), encoded by k141_194_31 or k141_27_74.
- Gamma-glutamyl-gamma-butyraldehyde + H2O + NADP+ <=> Gamma-glutamyl-gamma aminobutyric acid + 2 H+ + NADPH in the cytosol. Gamma-glutamyl-gamma aminobutyric acid dehydrogenase (EC 1.2.1.-), encoded by k141_209_51.
- Gamma-glutamyl-gamma aminobutyric acid + H2O => 4-Aminobutanoate + L-Glutamate in the cytosol. Gamma-glutamyl-gamma-aminobutyric acid hydrolase (EC 3.5.1.94), encoded by k141_209_53.
- ATP + L-Glutamate + Putrescine => ADP + Gamma-glutamyl-putrescine + H+ + Phosphate in the cytosol. Gamma glutamyl putrescine synthase (EC 6.3.1.11), encoded by k141_209_54.
- Gamma-glutamyl-putrescine + H2O + O2 => Gamma-glutamyl-gamma-butyraldehyde + Hydrogen peroxide + Ammonium in the cytosol. Gamma glutamyl putrescine oxidase, encoded by k141_209_50.

Genes: k141_114_41, k141_48_56, k141_89_23, k141_194_44, k141_84_19, k141_84_22, k141_193_130, k141_198_63, k141_71_40, k141_194_24, k141_162_38, k141_210_8, k141_36_81, k141_95_63, k141_95_23, k141_93_53, k141_93_54, k141_175_63, k141_33_11, k141_11_9, k141_177_71, k141_27_107, k141_93_112, k141_163_11, k141_177_86, k141_194_5, k141_84_13, k141_95_61, k141_111_66, k141_113_16, k141_12_21, k141_194_6, k141_67_13, k141_170_13, k141_209_51, k141_33_30, k141_95_75, k141_36_32, k141_193_133, k141_38_119, k141_48_62, k141_36_60, k141_38_11, k141_175_80, k141_175_86, k141_186_89, k141_186_90, k141_175_81, k141_163_52, k141_39_78, k141_11_7, k141_11_6, k141_198_25, k141_27_75, k141_193_57, k141_111_22, k141_113_5, k141_119_45, k141_194_68, k141_194_72, k141_69_1, k141_71_131, k141_93_55, k141_93_97, k141_111_58, k141_111_59, k141_111_60, k141_111_62, k141_162_8, k141_168_100, k141_101_6, k141_119_30, k141_194_71, k141_168_99, k141_112_30, k141_170_5, k141_44_71, k141_12_62, k141_12_63, k141_49_2, k141_12_64, k141_49_3, k141_111_61, k141_84_21, k141_93_28, k141_133_2, k141_48_55, k141_114_87, k141_39_36, k141_217_38, k141_175_118, k141_180_14, k141_40_56, k141_89_24, k141_168_103, k141_176_18, k141_44_24, k141_112_12, k141_198_26, k141_193_63, k141_198_23, k141_36_105, k141_44_88, k141_93_106, k141_39_34, k141_39_35, k141_111_53, k141_175_49, k141_168_15, k141_177_84, k141_163_4, k141_177_87, k141_50_67, k141_163_20, k141_79_37, k141_217_16, k141_168_98, k141_119_79, k141_51_8, k141_51_7, k141_175_115, k141_38_30, k141_95_56, k141_209_53, k141_209_50, k141_209_54, k141_163_22, k141_198_10, k141_198_11, k141_119_39, k141_168_23, k141_175_44, k141_79_36, k141_114_23, k141_177_19, k141_48_92, k141_48_93, k141_48_94, k141_114_42, k141_180_4, k141_14_9, k141_193_132, k141_194_31, k141_168_120, k141_163_51, k141_170_3, k141_12_120, k141_38_22, k141_93_108, k141_95_101, k141_84_20, k141_84_17, k141_186_96, k141_36_106, k141_71_150, k141_12_206, k141_162_49, k141_170_18, k141_193_131, k141_77_4, k141_193_61, k141_194_14, k141_84_25, k141_93_141, k141_94_33, k141_198_22, k141_114_64, k141_168_6, k141_71_163, k141_119_75, k141_40_55, k141_10_8, k141_79_34, k141_85_12, k141_27_97, k141_175_5, k141_85_24, k141_40_50, k141_27_22, k141_51_22, k141_69_11, k141_193_106, k141_39_79, k141_162_57, k141_162_54, k141_162_55, k141_10_7, k141_111_101, k141_114_17, k141_57_65, k141_176_20, k141_163_31, k141_57_64, k141_162_58, k141_44_87, k141_170_11, k141_170_1, k141_170_4, k141_170_10, k141_170_6, k141_170_7, k141_170_8, k141_170_9, k141_78_2, k141_170_2, k141_114_52, k141_119_35, k141_95_52, k141_119_76, k141_168_19, k141_177_98, k141_209_34, k141_56_42, k141_13_72, k141_163_30, k141_44_27, k141_71_66, k141_217_40, k141_39_42, k141_33_38, k141_44_28, k141_27_74, k141_79_2, k141_194_12, k141_27_76, k141_39_48, k141_114_63, k141_114_65, k141_36_70, k141_79_12, k141_48_6, k141_48_7, k141_84_4, k141_163_9, k141_119_34, k141_163_16, k141_209_35, k141_71_67, k141_12_65, k141_194_78, k141_163_23, k141_186_95, k141_38_106, k141_119_87, k141_144_24, k141_168_25, k141_51_10, k141_51_9, k141_18_61, k141_193_62, k141_194_13, k141_194_30, k141_194_15